Pathway: Sulfur cycle - Synechococcus sp. KORDI-100
KEGG pathway synk01320
Organism: Synechococcus sp. KORDI-100 (Prokaryotes > Bacteria > Cyanobacteriota > Synechococcus)
Derived from the reference map by orthology, which does not show that the pathway is active here.
Only part of this genome's gene assignments is listed here.
Class: Pathway map

Sulfur is one of the six most common chemical elements CHNOPS that constitute living organisms. This map shows a biogeochemical cycle of sulfur compounds and how different microorganisms are responsible for chemical transformations under different environments including atmospheric, hydrospheric and lithospheric environments. Details of chemical reactions and responsible enzymes are shown in map00920 for Sulfur metabolism. Here chemical transformations are represented by KEGG modules, including sulfur reduction from elemental sulfur to hydrogen sulfide by sulfur-reducing bacteria and archaea, sulfide oxidation from hydrogen sulfide to elemental sulfur by sulfur-oxidizing phototrophs, sulfur oxidataion from thiosulfate to sulfate by sulfur-oxidizing chemotrophs, dissimilatory sulfate reduction by sulfate-reducing bacteria and archaea, and assimilatory sulfate reduction by both prokaryotes and eukaryotes excluding animals.

Assimilatory sulfate reduction, sulfate => H2S (module M00176, complete in this genome)
1. Sulfate => Adenylyl sulfate. ATP + Sulfate <=> Diphosphate + Adenylyl sulfate (R00529, EC 2.7.7.4). Catalysed by sulfate adenylyltransferase: KR100_02875.
2. Adenylyl sulfate => 3'-Phosphoadenylyl sulfate. ATP + Adenylyl sulfate <=> ADP + 3'-Phosphoadenylyl sulfate (R00509, EC 2.7.1.25). Catalysed by adenylylsulfate kinase: KR100_14950.
3. 3'-Phosphoadenylyl sulfate => Sulfite. Thioredoxin + 3'-Phosphoadenylyl sulfate <=> Thioredoxin disulfide + Sulfite + Adenosine 3',5'-bisphosphate (R02021, EC 1.8.4.8). Catalysed by phosphoadenosine phosphosulfate reductase: KR100_14255.
4. Sulfite => Hydrogen sulfide. Hydrogen sulfide + 6 Oxidized ferredoxin + 3 H2O <=> Sulfite + 6 Reduced ferredoxin + 6 H+ (R00859, EC 1.8.7.1). Catalysed by sulfite reductase (ferredoxin): KR100_09515.

Further reactions
- Hydrogen sulfide => L-Cysteine. O-Acetyl-L-serine + Hydrogen sulfide <=> L-Cysteine + Acetate (R00897, EC 2.5.1.47). Catalysed by cysteine synthase: KR100_12400, KR100_14655.

Modules complete in this genome
- Cysteine biosynthesis, serine => cysteine (M00021)
- Assimilatory sulfate reduction, sulfate => H2S (M00176)
